Reactions with no subsystem in Yarrowia lipolytica (part 2 of 5)
Subsystem of v4.1.2 (Halion1/dFBA-Y.lipo), a genome-scale metabolic model of Yarrowia lipolytica. It holds 679 reactions and 183 genes.

125. L-asparagine transport (y001187)
   H+ [vacuole] + L-asparagine [cytoplasm] → H+ [cytoplasm] + L-asparagine [vacuole]
   Genes: YALI0F30063g
   Evidence: PMID 11274162
   Note: Reaction included due to orthology and bidirectional BLAST with S. cerevisiae gene, added by getModelFromHomology

126. asparagine transport (y001658)
   L-asparagine [cytoplasm] → L-asparagine [mitochondrion]
   Note: Modeling reaction required for intercellular transport, gene unknown

127. L-aspartate transport (y001189)
   H+ [vacuole] + L-aspartate [vacuole] → H+ [cytoplasm] + L-aspartate [cytoplasm]
   Genes: YALI0D11836g
   Evidence: PMID 11274162
   Note: Reaction included due to orthology and bidirectional BLAST with S. cerevisiae gene, added by getModelFromHomology

128. L-aspartate transport (y001190)
   H+ [extracellular] + L-aspartate [extracellular] ⇌ H+ [cytoplasm] + L-aspartate [cytoplasm]
   Genes: YALI0B16522g or YALI0B19492g or YALI0B19800g or YALI0C00451g or YALI0C09889g or YALI0C17237g or YALI0D15422g or YALI0E10219g or YALI0E20713g or YALI0F19866g
   Note: Reaction included due to orthology with S. cerevisiae gene, added by getModelFromHomology

129. aspartate-glutamate transporter (y001659)
   L-aspartate [cytoplasm] + L-glutamate [peroxisome] ⇌ L-glutamate [cytoplasm] + L-aspartate [peroxisome]
   Note: Modeling reaction required for intercellular transport, gene unknown

130. aspartate-glutamate transporter (y001118)
   L-aspartate [mitochondrion] + L-glutamate [cytoplasm] → L-aspartate [cytoplasm] + L-glutamate [mitochondrion]
   Genes: YALI0D26147g
   Evidence: PMID 14622413
   Note: Reaction included due to orthology and bidirectional BLAST with S. cerevisiae gene, added by getModelFromHomology

131. L-glutamate transport (y001194)
   L-glutamate [cytoplasm] → L-glutamate [mitochondrion]
   Genes: YALI0D26147g
   Evidence: PMID 14622413
   Note: Reaction included due to orthology and bidirectional BLAST with S. cerevisiae gene, added by getModelFromHomology

132. L-glutamate transport (y001196)
   H+ [extracellular] + L-glutamate [extracellular] ⇌ H+ [cytoplasm] + L-glutamate [cytoplasm]
   Genes: YALI0B16522g or YALI0B19492g or YALI0B19800g or YALI0C00451g or YALI0C09889g or YALI0C17237g or YALI0D15422g or YALI0E10219g or YALI0E20713g or YALI0F19866g
   Note: Reaction included due to orthology with S. cerevisiae gene, added by getModelFromHomology

133. L-glutamate transport (y001890)
   L-glutamate [cytoplasm] ⇌ L-glutamate [nucleus]
   Note: Modeling reaction required for intercellular transport, gene unknown

134. L-carnitine transport (y001191)
   (R)-carnitine [extracellular] ⇌ (R)-carnitine [cytoplasm]
   Genes: YALI0C07678g
   Note: Reaction included due to orthology and bidirectional BLAST with S. cerevisiae gene, added by getModelFromHomology

135. carnitine transport (y001673)
   (R)-carnitine [cytoplasm] → (R)-carnitine [peroxisome]
   Note: Modeling reaction required for intercellular transport, gene unknown

136. carnitine-acetylcarnitine carrier (y001674)
   (R)-carnitine [cytoplasm] + O-acetylcarnitine [peroxisome] → (R)-carnitine [peroxisome] + O-acetylcarnitine [cytoplasm]
   Note: Modeling reaction required for intercellular transport, gene unknown

137. carnithine-acetylcarnithine carrier (y001120)
   (R)-carnitine [mitochondrion] + O-acetylcarnitine [cytoplasm] → (R)-carnitine [cytoplasm] + O-acetylcarnitine [mitochondrion]
   Genes: YALI0C02431g
   Note: Reaction included due to orthology and bidirectional BLAST with S. cerevisiae gene, added by getModelFromHomology

138. O-acetylcarnintine transport into mitochondria (y001976)
   O-acetylcarnitine [cytoplasm] → O-acetylcarnitine [mitochondrion]
   Note: Modeling reaction required for intercellular transport, gene unknown

139. L-cystine transport (y001192)
   H+ [extracellular] + L-cysteine [extracellular] ⇌ H+ [cytoplasm] + L-cysteine [cytoplasm]
   Genes: YALI0B16522g or YALI0B19492g or YALI0B19800g or YALI0C09889g or YALI0C17237g or YALI0E10219g or YALI0F19866g
   Evidence: PMID 9573211
   Note: Reaction included due to orthology and bidirectional BLAST with S. cerevisiae gene, added by getModelFromHomology

140. L-glutamate transport (y001195)
   H+ [vacuole] + L-glutamate [vacuole] → H+ [cytoplasm] + L-glutamate [cytoplasm]
   Genes: YALI0D11836g
   Evidence: PMID 11274162
   Note: Reaction included due to orthology and bidirectional BLAST with S. cerevisiae gene, added by getModelFromHomology

141. L-glutamine transport (y001199)
   H+ [extracellular] + L-glutamine [extracellular] ⇌ H+ [cytoplasm] + L-glutamine [cytoplasm]
   Genes: YALI0B16522g or YALI0B19492g or YALI0B19800g or YALI0C00451g or YALI0C09889g or YALI0C17237g or YALI0D15422g or YALI0E10219g or YALI0F19866g
   Note: Reaction included due to orthology with S. cerevisiae gene, added by getModelFromHomology

142. L-glutamine transport (y001197)
   H+ [vacuole] + L-glutamine [cytoplasm] → H+ [cytoplasm] + L-glutamine [vacuole]
   Genes: YALI0F30063g
   Evidence: PMID 11274162
   Note: Reaction included due to orthology and bidirectional BLAST with S. cerevisiae gene, added by getModelFromHomology

143. L-glutamine transport (y001892)
   L-glutamine [cytoplasm] ⇌ L-glutamine [nucleus]
   Note: Modeling reaction required for intercellular transport, gene unknown

144. L-histidine transport (y001201)
   H+ [extracellular] + L-histidine [extracellular] ⇌ H+ [cytoplasm] + L-histidine [cytoplasm]
   Genes: YALI0B16522g or YALI0B19492g or YALI0B19800g or YALI0C09889g or YALI0C17237g or YALI0E10219g or YALI0F19866g
   Note: Reaction included due to orthology and bidirectional BLAST with S. cerevisiae gene, added by getModelFromHomology

145. hnRNP arginine N-methyltransferase (y000541), EC 2.1.1.-
   L-histidine + S-adenosyl-L-methionine → H+ + N(pros)-methyl-L-histidine + S-adenosyl-L-homocysteine  (cytoplasm)
   Genes: YALI0E18282g
   Evidence: PMID 8647869
   Note: Reaction included due to orthology and bidirectional BLAST with S. cerevisiae gene, added by getModelFromHomology

146. S-adenosyl-L-homocysteine transport (y002042)
   S-adenosyl-L-homocysteine [cytoplasm] ⇌ S-adenosyl-L-homocysteine [mitochondrion]
   Note: Modeling reaction required for intercellular transport, gene unknown

147. S-adenosyl-L-homocysteine transport, cytoplasm-ER membrane (y003548)
   S-adenosyl-L-homocysteine [cytoplasm] ⇌ S-adenosyl-L-homocysteine [endoplasmic reticulum membrane]
   Note: Modeling reaction required for intercellular transport, gene unknown

148. L-histidine transport, mitochondrial (y001837)
   L-histidine [cytoplasm] → L-histidine [mitochondrion]
   Note: Modeling reaction required for intercellular transport, gene unknown

149. L-isoleucine transport (y001205)
   H+ [extracellular] + L-isoleucine [extracellular] ⇌ H+ [cytoplasm] + L-isoleucine [cytoplasm]
   Genes: YALI0B16522g or YALI0B19492g or YALI0B19800g or YALI0C09889g or YALI0C17237g or YALI0E10219g or YALI0F19866g
   Note: Reaction included due to orthology and bidirectional BLAST with S. cerevisiae gene, added by getModelFromHomology

150. L-isoleucine transport (y001203)
   H+ [vacuole] + L-isoleucine [cytoplasm] → H+ [cytoplasm] + L-isoleucine [vacuole]
   Genes: YALI0F30063g
   Evidence: PMID 11274162
   Note: Reaction included due to orthology and bidirectional BLAST with S. cerevisiae gene, added by getModelFromHomology

151. L-lactate transport (y001207)
   (S)-lactate [extracellular] + H+ [extracellular] → (S)-lactate [cytoplasm] + H+ [cytoplasm]
   Genes: YALI0C15488g or YALI0C21406g or YALI0D20108g or YALI0D24607g or YALI0E32901g
   Evidence: PMID 10198029

152. L-lactate transport (y001206)
   (S)-lactate [cytoplasm] ⇌ (S)-lactate [mitochondrion]
   Genes: YALI0C15488g or YALI0C21406g or YALI0D20108g or YALI0D24607g or YALI0E32901g
   Evidence: PMID 17761666

153. (S)-lactate transporter [c] - [p] (y300097)
   (S)-lactate [cytoplasm] ⇌ (S)-lactate [peroxisome]

154. Peroxisomal lactate dehydrogenase (y300096)
   (S)-lactate + oxygen ⇌ 3-(4-hydroxyphenyl)pyruvate + hydrogen peroxide  (peroxisome)

155. L-leucine transport (y001211)
   H+ [extracellular] + L-leucine [extracellular] ⇌ H+ [cytoplasm] + L-leucine [cytoplasm]
   Genes: YALI0B16522g or YALI0B19492g or YALI0B19800g or YALI0C09889g or YALI0C17237g or YALI0E10219g or YALI0F19866g
   Note: Reaction included due to orthology and bidirectional BLAST with S. cerevisiae gene, added by getModelFromHomology

156. L-leucine transport, vacuoluar (y001209)
   H+ [vacuole] + L-leucine [cytoplasm] → H+ [cytoplasm] + L-leucine [vacuole]
   Genes: YALI0F30063g
   Evidence: PMID 11274162
   Note: Reaction included due to orthology and bidirectional BLAST with S. cerevisiae gene, added by getModelFromHomology

157. L-lysine transport (y001213)
   H+ [extracellular] + L-lysine [extracellular] ⇌ H+ [cytoplasm] + L-lysine [cytoplasm]
   Genes: YALI0B09537g or YALI0B16522g or YALI0B19338g or YALI0B19492g or YALI0B19800g or YALI0C09889g or YALI0C17237g or YALI0E10219g or YALI0F19866g
   Note: Reaction included due to orthology with S. cerevisiae gene, added by getModelFromHomology

158. lysine transport (y001919)
   L-lysine [cytoplasm] → L-lysine [mitochondrion]
   Note: Modeling reaction required for intercellular transport, gene unknown

159. L-methionine transport (y001214)
   H+ [extracellular] + L-methionine [extracellular] ⇌ H+ [cytoplasm] + L-methionine [cytoplasm]
   Genes: YALI0B16522g or YALI0B19492g or YALI0B19800g or YALI0C09889g or YALI0C17237g or YALI0E10219g or YALI0F19866g or YALI0F25795g
   Note: Reaction included due to orthology and bidirectional BLAST with S. cerevisiae gene, added by getModelFromHomology

160. L-phenylalanine transport (y001215)
   H+ [extracellular] + L-phenylalanine [extracellular] ⇌ H+ [cytoplasm] + L-phenylalanine [cytoplasm]
   Genes: YALI0B16522g or YALI0B19492g or YALI0B19800g or YALI0C09889g or YALI0C17237g or YALI0E10219g or YALI0F19866g
   Note: Reaction included due to orthology and bidirectional BLAST with S. cerevisiae gene, added by getModelFromHomology

161. phenylalanine transport (y002004)
   L-phenylalanine [cytoplasm] → L-phenylalanine [mitochondrion]
   Note: Modeling reaction required for intercellular transport, gene unknown

162. L-proline transport (y001216)
   H+ [extracellular] + L-proline [extracellular] ⇌ H+ [cytoplasm] + L-proline [cytoplasm]
   Genes: YALI0B09537g or YALI0B16522g or YALI0B19492g or YALI0B19800g or YALI0C09889g or YALI0C17237g or YALI0D15422g or YALI0E10219g or YALI0F19866g
   Note: Reaction included due to orthology and bidirectional BLAST with S. cerevisiae gene, added by getModelFromHomology

163. L-proline transport (y001905)
   L-proline [cytoplasm] ⇌ L-proline [mitochondrion]
   Note: Modeling reaction required for intercellular transport, gene unknown

164. L-serine transport (y001217)
   H+ [extracellular] + L-serine [extracellular] ⇌ H+ [cytoplasm] + L-serine [cytoplasm]
   Genes: YALI0B16522g or YALI0B19492g or YALI0B19800g or YALI0C00451g or YALI0C09889g or YALI0C17237g or YALI0D15422g or YALI0E10219g or YALI0E20713g or YALI0F19866g
   Note: Reaction included due to orthology with S. cerevisiae gene, added by getModelFromHomology

165. L-serine transport (y001907)
   L-serine [cytoplasm] ⇌ L-serine [endoplasmic reticulum]
   Note: Modeling reaction required for intercellular transport, gene unknown

166. serine transport (y002045)
   L-serine [cytoplasm] ⇌ L-serine [mitochondrion]
   Note: Modeling reaction required for intercellular transport, gene unknown

167. L-serine transport, cytoplasm-ER membrane (y003545)
   L-serine [cytoplasm] ⇌ L-serine [endoplasmic reticulum membrane]
   Note: Modeling reaction required for intercellular transport, gene unknown

168. L-threonine transport (y001218)
   H+ [extracellular] + L-threonine [extracellular] ⇌ H+ [cytoplasm] + L-threonine [cytoplasm]
   Genes: YALI0B16522g or YALI0B19492g or YALI0B19800g or YALI0C09889g or YALI0C17237g or YALI0E10219g or YALI0F19866g
   Evidence: PMID 9489675
   Note: Reaction included due to orthology and bidirectional BLAST with S. cerevisiae gene, added by getModelFromHomology

169. threonine transport (y002072)
   L-threonine [cytoplasm] → L-threonine [mitochondrion]
   Note: Modeling reaction required for intercellular transport, gene unknown

170. L-tryptophan transport (y001219)
   H+ [extracellular] + L-tryptophan [extracellular] ⇌ H+ [cytoplasm] + L-tryptophan [cytoplasm]
   Genes: YALI0B16522g or YALI0B19492g or YALI0B19800g or YALI0C09889g or YALI0C17237g or YALI0E10219g or YALI0F19866g
   Evidence: PMID 9573211
   Note: Reaction included due to orthology and bidirectional BLAST with S. cerevisiae gene, added by getModelFromHomology

171. tryptophan transport (y002082)
   L-tryptophan [cytoplasm] → L-tryptophan [mitochondrion]
   Note: Modeling reaction required for intercellular transport, gene unknown

172. L-tyrosine transport (y001223)
   H+ [extracellular] + L-tyrosine [extracellular] ⇌ H+ [cytoplasm] + L-tyrosine [cytoplasm]
   Genes: YALI0B16522g or YALI0B19492g or YALI0B19800g or YALI0C09889g or YALI0C17237g or YALI0E10219g or YALI0F19866g
   Note: Reaction included due to orthology and bidirectional BLAST with S. cerevisiae gene, added by getModelFromHomology

173. L-tyrosine transport (y001221)
   H+ [vacuole] + L-tyrosine [cytoplasm] → H+ [cytoplasm] + L-tyrosine [vacuole]
   Genes: YALI0F30063g
   Evidence: PMID 15572352
   Note: Reaction included due to orthology and bidirectional BLAST with S. cerevisiae gene, added by getModelFromHomology

174. tyrosine transport (y002086)
   L-tyrosine [cytoplasm] → L-tyrosine [mitochondrion]
   Note: Modeling reaction required for intercellular transport, gene unknown

175. tyrosine transport (y002087)
   L-tyrosine [cytoplasm] ⇌ L-tyrosine [peroxisome]
   Note: Modeling reaction required for intercellular transport, gene unknown

176. L-valine transport (y001224)
   H+ [extracellular] + L-valine [extracellular] ⇌ H+ [cytoplasm] + L-valine [cytoplasm]
   Genes: YALI0B16522g or YALI0B19492g or YALI0B19800g or YALI0C09889g or YALI0C17237g or YALI0E10219g or YALI0F19866g
   Note: Reaction included due to orthology and bidirectional BLAST with S. cerevisiae gene, added by getModelFromHomology

177. valine transport (y002093)
   L-valine [cytoplasm] ⇌ L-valine [mitochondrion]
   Note: Modeling reaction required for intercellular transport, gene unknown

178. lanosterol transport (y001225)
   lanosterol [extracellular] ⇌ lanosterol [cytoplasm]
   Genes: YALI0E14729g or YALI0F17996g or YALI0D25828g or YALI0B02544g or YALI0C20265g or YALI0B12980g
   Evidence: PMID 12077145
   Note: Reaction curated in iYali4.0

179. lanosterol transport, cytoplasm-ER membrane (y003551)
   lanosterol [cytoplasm] ⇌ lanosterol [endoplasmic reticulum membrane]
   Note: Modeling reaction required for intercellular transport, gene unknown

180. lanosterol transport, ER membrane-lipid particle (y003719)
   lanosterol [endoplasmic reticulum membrane] ⇌ lanosterol [lipid particle]
   Note: Modeling reaction required for intercellular transport, gene unknown

181. maltose transport (y001227)
   H+ [extracellular] + maltose [extracellular] → H+ [cytoplasm] + maltose [cytoplasm]
   Genes: YALI0A14212g or YALI0B00396g
   Evidence: PMID 7483839
   Note: Reaction included due to orthology with S. cerevisiae gene, added by getModelFromHomology

182. NAD transport (y001229)
   NAD [cytoplasm] → NAD [mitochondrion]
   Genes: YALI0E16478g
   Evidence: PMID 16291748, 9169870
   Note: Reaction included due to orthology and bidirectional BLAST with S. cerevisiae gene, added by getModelFromHomology

183. NAD transport (y001230)
   dAMP [mitochondrion] + NAD [cytoplasm] → dAMP [cytoplasm] + NAD [mitochondrion]
   Genes: YALI0E16478g
   Evidence: PMID 16291748
   Note: Reaction included due to orthology and bidirectional BLAST with S. cerevisiae gene, added by getModelFromHomology

184. deoxyadenylate kinase (y001729)
   ATP + dAMP ⇌ ADP + dADP  (cytoplasm)
   Genes: YALI0F09339g
   Note: Identified by MENECO to produce biomass components

185. dADP transport (y001720)
   dADP [cytoplasm] ⇌ dADP [nucleus]
   Note: Modeling reaction required for intercellular transport, gene unknown

186. NAD transport (y001231)
   AMP [mitochondrion] + NAD [cytoplasm] → AMP [cytoplasm] + NAD [mitochondrion]
   Genes: YALI0E16478g
   Evidence: PMID 16291748
   Note: Reaction included due to orthology and bidirectional BLAST with S. cerevisiae gene, added by getModelFromHomology

187. NAD transport (y001232)
   dGMP [mitochondrion] + NAD [cytoplasm] → dGMP [cytoplasm] + NAD [mitochondrion]
   Genes: YALI0E16478g
   Evidence: PMID 16291748
   Note: Reaction included due to orthology and bidirectional BLAST with S. cerevisiae gene, added by getModelFromHomology

188. nicotinate transport (y001235)
   nicotinate [extracellular] ⇌ nicotinate [cytoplasm]
   Genes: YALI0F21109g or YALI0E27247g or YALI0F19536g or YALI0C08569g or YALI0D10043g or YALI0F28193g or YALI0E20273g or YALI0D12100g or YALI0C02783g or YALI0E20471g or YALI0F05984g or YALI0F28369g
   Evidence: PMID 10869563
   Note: Reaction curated in iYali4.0

189. ornithine transport (y001237)
   H+ [cytoplasm] + ornithine [mitochondrion] → H+ [mitochondrion] + ornithine [cytoplasm]
   Genes: YALI0D06798g or YALI0A20988g
   Evidence: PMID 10428783
   Note: Identified by MENECO to produce biomass components

190. orntithine transport (y001238)
   H+ [extracellular] + ornithine [extracellular] ⇌ H+ [cytoplasm] + ornithine [cytoplasm]
   Genes: YALI0B16522g or YALI0B19338g or YALI0B19492g or YALI0B19800g or YALI0C00451g or YALI0C09889g or YALI0C17237g or YALI0E10219g or YALI0F19866g
   Note: Reaction included due to orthology with S. cerevisiae gene, added by getModelFromHomology

191. oxaloacetate transport (y001239)
   H+ [cytoplasm] + oxaloacetate [cytoplasm] → H+ [mitochondrion] + oxaloacetate [mitochondrion]
   Genes: YALI0E04048g
   Note: Reaction included due to orthology and bidirectional BLAST with S. cerevisiae gene, added by getModelFromHomology

192. pantothenate transport (y001241)
   H+ [extracellular] + (R)-pantothenate [extracellular] ⇌ (R)-pantothenate [cytoplasm] + H+ [cytoplasm]
   Genes: YALI0F06842g
   Note: Reaction included due to bidirectional BLAST with S. cerevisiae gene, added by getModelFromHomology

193. pentaprenyl diphosphate transport (y001242)
   pentaprenyl diphosphate [cytoplasm] ⇌ pentaprenyl diphosphate [mitochondrion]
   Evidence: PMID 11583838
   Note: Modeling reaction required for intercellular transport, gene unknown

194. phosphate transport (y001244)
   H+ [extracellular] + phosphate [extracellular] ⇌ H+ [cytoplasm] + phosphate [cytoplasm]
   Genes: YALI0A15125g or YALI0A21307g or YALI0E23859g or YALI0E31064g
   Note: Reaction included due to orthology and bidirectional BLAST with S. cerevisiae gene, added by getModelFromHomology

195. phosphate transport (y001245)
   H+ [cytoplasm] + phosphate [cytoplasm] → H+ [mitochondrion] + phosphate [mitochondrion]
   Genes: YALI0C05753g or YALI0F14223g
   Note: Reaction included due to orthology with S. cerevisiae gene, added by getModelFromHomology

196. potassium transport (y001249)
   H+ [extracellular] + potassium [extracellular] ⇌ H+ [cytoplasm] + potassium [cytoplasm]
   Genes: YALI0B17864g
   Evidence: PMID 3043197
   Note: Reaction included due to orthology and bidirectional BLAST with S. cerevisiae gene, added by getModelFromHomology

197. putrescine transport (y001251)
   H+ [cytoplasm] + putrescine [extracellular] ⇌ H+ [extracellular] + putrescine [cytoplasm]
   Genes: YALI0A15576g or YALI0F07062g
   Evidence: PMID 9920864
   Note: Reaction included due to orthology with S. cerevisiae gene, added by getModelFromHomology

198. putrescine transport (y001252)
   H+ [vacuole] + putrescine [cytoplasm] ⇌ H+ [cytoplasm] + putrescine [vacuole]
   Genes: YALI0A15576g or YALI0F07062g
   Evidence: PMID 11171066
   Note: Reaction included due to orthology with S. cerevisiae gene, added by getModelFromHomology

199. pyridoxine symport (y001253)
   H+ [extracellular] + pyridoxine [extracellular] ⇌ H+ [cytoplasm] + pyridoxine [cytoplasm]
   Genes: YALI0D07392g
   Evidence: PMID 12649274
   Note: Reaction included due to orthology with S. cerevisiae gene, added by getModelFromHomology

200. S-adenosyl-L-methionine transport (y001255)
   H+ [extracellular] + S-adenosyl-L-methionine [extracellular] → H+ [cytoplasm] + S-adenosyl-L-methionine [cytoplasm]
   Genes: YALI0B16522g or YALI0B19492g or YALI0B19800g or YALI0C09889g or YALI0C17237g or YALI0E10219g or YALI0F19866g
   Note: Reaction included due to bidirectional BLAST with S. cerevisiae gene, added by getModelFromHomology

201. diphthine synthase (y000359), EC 2.1.1.314
   2-(3-amino-3-carboxypropyl)-L-histidine + S-adenosyl-L-methionine → 2-[3-carboxy-3-(methylammonio)propyl]-L-histidine + H+ + S-adenosyl-L-homocysteine  (cytoplasm)
   Genes: YALI0F17138g
   Evidence: PMID 1508200
   Note: Reaction included due to orthology and bidirectional BLAST with S. cerevisiae gene, added by getModelFromHomology

202. nicotinamide N-methyltransferase (y000782), EC 2.1.1.-
   nicotinamide + S-adenosyl-L-methionine → 1-methylnicotinamide + S-adenosyl-L-homocysteine  (cytoplasm)
   Genes: YALI0A09636g
   Evidence: PMID 12736687
   Note: Reaction included due to orthology and bidirectional BLAST with S. cerevisiae gene, added by getModelFromHomology

203. S-adenosyl-L-methionine transport (y001256)
   S-adenosyl-L-methionine [cytoplasm] ⇌ S-adenosyl-L-methionine [mitochondrion]
   Genes: YALI0C19195g
   Evidence: PMID 14609944
   Note: Reaction included due to orthology and bidirectional BLAST with S. cerevisiae gene, added by getModelFromHomology

204. S-adenosyl-L-methionine transport, cytoplasm-ER membrane (y003547)
   S-adenosyl-L-methionine [cytoplasm] ⇌ S-adenosyl-L-methionine [endoplasmic reticulum membrane]
   Note: Modeling reaction required for intercellular transport, gene unknown

205. S-methylmethionine permease (y001257)
   H+ [extracellular] + S-methyl-L-methionine [extracellular] → H+ [cytoplasm] + S-methyl-L-methionine [cytoplasm]
   Genes: YALI0B16522g or YALI0B19800g or YALI0C09889g
   Note: Reaction included due to bidirectional BLAST with S. cerevisiae gene, added by getModelFromHomology

206. sodium proton antiporter (y001258)
   H+ [extracellular] + sodium [cytoplasm] ⇌ H+ [cytoplasm] + sodium [extracellular]
   Genes: YALI0C00759g or YALI0E02156g
   Note: Reaction included due to orthology with S. cerevisiae gene, added by getModelFromHomology

207. spermidine transport (y001260)
   H+ [cytoplasm] + spermidine [extracellular] ⇌ H+ [extracellular] + spermidine [cytoplasm]
   Genes: YALI0A15576g or YALI0B04202g or YALI0B16522g or YALI0B19492g or YALI0B19800g or YALI0C07678g or YALI0C09889g or YALI0C15807g or YALI0C17237g or YALI0E10219g or YALI0F07062g or YALI0F19866g
   Evidence: PMID 17218313, 9920864
   Note: Reaction included due to orthology with S. cerevisiae gene, added by getModelFromHomology

208. deoxyhypusine synthase, cytosolic/mitochondrial (y000331), EC 2.5.1.46
   H2O [cytoplasm] + spermidine [cytoplasm] + ubiquinone-6 [mitochondrion] → 4-aminobutanal [cytoplasm] + trimethylenediamine [cytoplasm] + ubiquinol-6 [mitochondrion]
   Genes: YALI0B00726g
   Note: Reaction included due to orthology and bidirectional BLAST with S. cerevisiae gene, added by getModelFromHomology

209. 4-aminobutanal transport (y001607)
   4-aminobutanal [cytoplasm] ⇌ 4-aminobutanal [mitochondrion]
   Note: Modeling reaction required for intercellular transport, gene unknown

210. spermidine transport (y001261)
   H+ [vacuole] + spermidine [cytoplasm] ⇌ H+ [cytoplasm] + spermidine [vacuole]
   Genes: YALI0A15576g or YALI0F07062g
   Evidence: PMID 11171066
   Note: Reaction included due to orthology with S. cerevisiae gene, added by getModelFromHomology

211. spermine transport (y001262)
   H+ [cytoplasm] + spermine [extracellular] ⇌ H+ [extracellular] + spermine [cytoplasm]
   Genes: YALI0A15576g or YALI0B21142g or YALI0F07062g
   Evidence: PMID 9920864
   Note: Reaction included due to orthology with S. cerevisiae gene, added by getModelFromHomology

212. spermine transport (y001263)
   H+ [vacuole] + spermine [cytoplasm] ⇌ H+ [cytoplasm] + spermine [vacuole]
   Genes: YALI0A15576g or YALI0B21142g or YALI0F07062g
   Evidence: PMID 11171066
   Note: Reaction included due to orthology with S. cerevisiae gene, added by getModelFromHomology

213. sulfate uniport (y001266)
   sulphate [extracellular] → sulphate [cytoplasm]
   Genes: YALI0B17930g
   Note: Reaction included due to orthology and bidirectional BLAST with S. cerevisiae gene, added by getModelFromHomology

214. taurine transport (y001268)
   taurine [cytoplasm] ⇌ taurine [extracellular]
   Evidence: PMID 8293962
   Note: Modeling reaction required for intercellular transport, gene unknown

215. thiamine diphosphate transport (y001269)
   TDP [cytoplasm] → TDP [mitochondrion]
   Genes: YALI0F20262g
   Evidence: PMID 12411483
   Note: Reaction included due to orthology with S. cerevisiae gene, added by getModelFromHomology

216. thiamine transport (y001270)
   H+ [extracellular] + thiamine [extracellular] → H+ [cytoplasm] + thiamine [cytoplasm]
   Genes: YALI0D19756g
   Note: Reaction curated in iYali4.0

217. UDPgalactose transport (y001271)
   UDP-D-galactose [cytoplasm] → UDP-D-galactose [Golgi]
   Genes: YALI0E22957g
   Evidence: PMID 11284009
   Note: Reaction included due to orthology with S. cerevisiae gene, added by getModelFromHomology

218. uracil transport (y001272)
   H+ [extracellular] + uracil [extracellular] → H+ [cytoplasm] + uracil [cytoplasm]
   Genes: YALI0D05621g
   Note: Reaction included due to orthology and bidirectional BLAST with S. cerevisiae gene, added by getModelFromHomology

219. yUMP synthetase (y001095), EC 5.4.99.-, 5.4.99.25, 5.4.99.44, 5.4.99.45
   ribose-5-phosphate + uracil ⇌ H2O + pseudouridine 5'-phosphate  (cytoplasm)
   Genes: YALI0C12749g or YALI0D25234g or YALI0F18216g

220. urea transport (y001273)
   2 H+ [extracellular] + urea [extracellular] ⇌ 2 H+ [cytoplasm] + urea [cytoplasm]
   Genes: YALI0B04202g or YALI0C15807g
   Note: Reaction included due to orthology and bidirectional BLAST with S. cerevisiae gene, added by getModelFromHomology

221. uridine transport (y001274)
   H+ [extracellular] + uridine [extracellular] → H+ [cytoplasm] + uridine [cytoplasm]
   Genes: YALI0D05621g
   Evidence: PMID 10827169
   Note: Reaction included due to orthology and bidirectional BLAST with S. cerevisiae gene, added by getModelFromHomology

222. UTP transport (y001275)
   FMN [mitochondrion] + H+ [cytoplasm] + UMP [mitochondrion] + UTP [cytoplasm] → FMN [cytoplasm] + H+ [mitochondrion] + UMP [cytoplasm] + UTP [mitochondrion]
   Genes: YALI0F05500g
   Evidence: PMID 16844075
   Note: Reaction included due to orthology and bidirectional BLAST with S. cerevisiae gene, added by getModelFromHomology

223. UMP transport (y002089)
   UMP [cytoplasm] ⇌ UMP [nucleus]
   Note: Modeling reaction required for intercellular transport, gene unknown

224. UTP/UMP antiport (y001276)
   2 H+ [cytoplasm] + UMP [mitochondrion] + UTP [cytoplasm] → 2 H+ [mitochondrion] + UMP [cytoplasm] + UTP [mitochondrion]
   Genes: YALI0F05500g
   Evidence: PMID 16194150
   Note: Reaction included due to orthology and bidirectional BLAST with S. cerevisiae gene, added by getModelFromHomology

225. water diffusion (y001277)
   H2O [extracellular] ⇌ H2O [cytoplasm]
   Genes: YALI0F01210g
   Evidence: PMID 9765289
   Note: Reaction included due to bidirectional BLAST with S. cerevisiae gene, added by getModelFromHomology

226. (1-3)-beta-D-glucan transport (y001543)
   (1-3)-beta-D-glucan [cell envelope] ⇌ (1-3)-beta-D-glucan [cytoplasm]
   Note: Modeling reaction required for intercellular transport, gene unknown

227. 1D-myo-inositol 1-phosphate transport (y001562)
   1D-myo-inositol 1-phosphate [endoplasmic reticulum] ⇌ 1D-myo-inositol 1-phosphate [cytoplasm]
   Note: Modeling reaction required for intercellular transport, gene unknown

228. 2-dehydro-3-deoxy-D-arabino-heptonate7-phohsphate transport (y001567)
   7-phospho-2-dehydro-3-deoxy-D-arabino-heptonic acid [cytoplasm] ⇌ 7-phospho-2-dehydro-3-deoxy-D-arabino-heptonic acid [mitochondrion]
   Note: Modeling reaction required for intercellular transport, gene unknown

229. 2-dehydropantoate transport (y001568)
   2-dehydropantoate [cytoplasm] ⇌ 2-dehydropantoate [mitochondrion]
   Note: Modeling reaction required for intercellular transport, gene unknown

230. 2-isopropylmalate transport (y001573)
   2-isopropylmalate [cytoplasm] ⇌ 2-isopropylmalate [extracellular]
   Note: Modeling reaction required for intercellular transport, gene unknown

231. 2-isopropylmalate transport (y001574)
   2-isopropylmalate [cytoplasm] ⇌ 2-isopropylmalate [mitochondrion]
   Note: Modeling reaction required for intercellular transport, gene unknown

232. 2-methyl-1-butanol transport (y001575)
   2-methylbutanol [cytoplasm] ⇌ 2-methylbutanol [extracellular]
   Note: Modeling reaction required for intercellular transport, gene unknown

233. 2-methyl-1-butanol transport (y001576)
   2-methylbutanol [cytoplasm] ⇌ 2-methylbutanol [mitochondrion]
   Note: Modeling reaction required for intercellular transport, gene unknown

234. 2-methylbutanal transport (y001578)
   2-methylbutanal [cytoplasm] ⇌ 2-methylbutanal [extracellular]
   Note: Modeling reaction required for intercellular transport, gene unknown

235. 2-methylbutanal transport (y001579)
   2-methylbutanal [cytoplasm] ⇌ 2-methylbutanal [mitochondrion]
   Note: Modeling reaction required for intercellular transport, gene unknown

236. 2-methylpropanal transport (y001582)
   isobutyraldehyde [cytoplasm] ⇌ isobutyraldehyde [extracellular]
   Note: Modeling reaction required for intercellular transport, gene unknown

237. 2-methylpropanal transport (y001583)
   isobutyraldehyde [cytoplasm] ⇌ isobutyraldehyde [mitochondrion]
   Note: Modeling reaction required for intercellular transport, gene unknown

238. 2-oxobutanoate transporter (y001585)
   2-oxobutanoate [cytoplasm] ⇌ 2-oxobutanoate [mitochondrion]
   Note: Modeling reaction required for intercellular transport, gene unknown

239. 2-phenylethanol transport (y001590)
   2-phenylethanol [extracellular] ⇌ 2-phenylethanol [cytoplasm]
   Note: Modeling reaction required for intercellular transport, gene unknown

240. 2-phenylethanol transport (y001591)
   2-phenylethanol [mitochondrion] ⇌ 2-phenylethanol [cytoplasm]
   Note: Modeling reaction required for intercellular transport, gene unknown

241. 3-carboxy-4-methyl-2-oxopentanoate transport (y001595)
   (2S)-2-isopropyl-3-oxosuccinate [cytoplasm] ⇌ (2S)-2-isopropyl-3-oxosuccinate [mitochondrion]
   Note: Modeling reaction required for intercellular transport, gene unknown

242. 3-methyl-2-oxopentanoate transport (y001596)
   (S)-3-methyl-2-oxopentanoate [cytoplasm] ⇌ (S)-3-methyl-2-oxopentanoate [mitochondrion]
   Note: Modeling reaction required for intercellular transport, gene unknown

243. 3-methylbutanal transport (y001599)
   3-methylbutanal [cytoplasm] ⇌ 3-methylbutanal [extracellular]
   Note: Modeling reaction required for intercellular transport, gene unknown

244. 3-methylbutanal transport (y001600)
   3-methylbutanal [cytoplasm] ⇌ 3-methylbutanal [mitochondrion]
   Note: Modeling reaction required for intercellular transport, gene unknown

245. 3-octaprenyl-4-hydroxybenzoate transport (y001601)
   3-hexaprenyl-4-hydroxybenzoic acid [cytoplasm] ⇌ 3-hexaprenyl-4-hydroxybenzoic acid [mitochondrion]
   Note: Modeling reaction required for intercellular transport, gene unknown